Exchange and demand reactions in Bacteroidales bacterium UBA6360
Subsystem of 1950683.0 (lanl/friendlyNets), a genome-scale metabolic model of Bacteroidales bacterium UBA6360. It holds 100 reactions.

Boundary reactions, extracellular space, both ways: H+; Adenosine; Fumarate; Succinate; L-alanylglycine; Deoxyuridine; ala-L-Thr-L; PPi; ala-L-glu-L; Salicin; Cbl; Inosine; GLUM; D-Fructose; Glycerol-3-phosphate; Cytidine; L-Leucine; Thymidine; L-Arabinose; D-Mannitol; chromate; Cys-Gly; NH3; L-Arginine; Ornithine; Maltose; K+; Nicotinamide ribonucleotide; Glycerol; Gly-Met; Phosphate; Deoxyadenosine; Zn2+; Uridine; ala-L-asp-L; Deoxycytidine; Sucrose; Dulcose; Gly-Phe; Xylose; N-Acetyl-D-glucosamine; Gly-Cys; Ursin; Deoxyguanosine; Gly-Gln; Deoxyinosine; Sorbitol; Vitamin B12r; Galactose; Glycine; Na+; D-Mannose; Fe2+; Thyminose; Gly-Tyr; Cl-; Ala-Leu; gly-asp-L; D-Glucose; TRHL; D-Ribose; gly-pro-L; Sulfate; Gly-Leu; L-Isoleucine; BIOT; Vitamin B12; gly-glu-L; Ala-Gln; met-L-ala-L; L-Valine; gly-asn-L; Ala-His; L-Rhamnose; Calomide; Ala-Ala; Oxalate; Formate; H2O; Mg; fe3; O2; CO2.

Boundary reactions, cytosol, leaves the system: Biomass; glycogen(n-1); S-Adenosyl-4-methylthio-2-oxobutanoate.

Boundary reactions, extracellular space, enters the system: Mn2+; Folate; Myristic acid; Butyrate; L-Tryptophan; Thiamine phosphate; Cu2+; Co2+; Ca2+; CoA; 8-Amino-7-oxononanoate; Heme; 1,2-Diacyl-sn-glycerol dioctadecanoyl.

Boundary reactions, extracellular space, leaves the system: 7-8-Diaminononanoate.